Ubiquinone and other terpenoid-quinone biosynthesis in Staphylococcus epidermidis NIHLM023
Subsystem of AGORA2 Staphylococcus epidermidis NIHLM023, a genome-scale metabolic model of Staphylococcus epidermidis NIHLM023, version 2.01. It holds 24 reactions and 10 genes.

1. Chorismate pyruvate lyase (CHRPL), EC 4.1.3.40
   chorismate -> 4-hydroxybenzoate + Pyruvate  (cytosol)
   MetaNetX MNXR1161

2. Hydroxybenzoate octaprenyltransferase (HBZOPT), EC 2.5.1.39
   4-hydroxybenzoate + all-trans-Octaprenyl diphosphate -> 3-Octaprenyl-4-hydroxybenzoate + Diphosphate  (cytosol)
   MetaNetX MNXR55621

3. Octaprenyl-hydroxybenzoate decarboxylase (OPHBDC), EC 4.1.1.-
   3-Octaprenyl-4-hydroxybenzoate + proton -> 2-Octaprenylphenol + Carbon dioxide  (cytosol)
   MetaNetX MNXR3978

4. 2-Octaprenylphenol hydroxylase (anaerobic) (OPHHX3)
   2-Octaprenylphenol + 2 ATP + 3 Water + Nicotinamide adenine dinucleotide -> 2-Octaprenyl-6-hydroxyphenol + 2 ADP + 3 proton + Nicotinamide adenine dinucleotide - reduced + 2 hydrogenphosphate  (cytosol)
   MetaNetX MNXR3981

5. 2-octaprenyl-6-hydroxyphenol methylase (OHPHM), EC 2.1.1.222, 2.1.1.64
   2-Octaprenyl-6-hydroxyphenol + S-Adenosyl-L-methionine -> 2-Octaprenyl-6-methoxyphenol + S-Adenosyl-L-homocysteine + proton  (cytosol)
   MetaNetX MNXR3953

6. 2-octaprenyl-6-methoxyphenol hydroxylase (anaerobic) (OMPHHX3), EC 1.14.13.-
   2-Octaprenyl-6-methoxyphenol + 2 ATP + 3 Water + Nicotinamide adenine dinucleotide -> 2-Octaprenyl-6-methoxy-1,4-benzoquinol + 2 ADP + 3 proton + Nicotinamide adenine dinucleotide - reduced + 2 hydrogenphosphate  (cytosol)

7. 2-Octaprenyl-6-methoxy-benzoquinol methylase (OMBZLM), EC 2.1.1.201
   2-Octaprenyl-6-methoxy-1,4-benzoquinol + S-Adenosyl-L-methionine -> 2-Octaprenyl-3-methyl-6-methoxy- 1,4-benzoquinol + S-Adenosyl-L-homocysteine + proton  (cytosol)
   MetaNetX MNXR69584

8. 2-Octaprenyl-3-methyl-6-methoxy-1,4-benzoquinol hydroxylase (anaerobic) (OMMBLHX3), EC 1.14.13.-
   2-Octaprenyl-3-methyl-6-methoxy- 1,4-benzoquinol + 2 ATP + 3 Water + Nicotinamide adenine dinucleotide -> 2-Octaprenyl-3-methyl-5-hydroxy-6-methoxy-1,4-benzoquinol + 2 ADP + 3 proton + Nicotinamide adenine dinucleotide - reduced + 2 hydrogenphosphate  (cytosol)
   MetaNetX MNXR69587

9. 3-Dimethylubiquinonol 3-methyltransferase (DMQMT), EC 2.1.1.64
   2-Octaprenyl-3-methyl-5-hydroxy-6-methoxy-1,4-benzoquinol + S-Adenosyl-L-methionine -> S-Adenosyl-L-homocysteine + proton + Ubiquinol-8  (cytosol)
   MetaNetX MNXR1632

10. S-adenosylmethione,2-demthylmenaquinone methyltransferase (menaquinone 7) (AMMQT72)
   S-Adenosyl-L-homocysteine + Menaquinol 7 + Nicotinamide adenine dinucleotide phosphate -> 2-Demethylmenaquinone 7 + S-Adenosyl-L-methionine + Nicotinamide adenine dinucleotide phosphate - reduced  (cytosol)
   MetaNetX MNXR93929

11. 1,4-dihydroxy-2-naphthoate polyprenyltransferase (DHNAOT7), EC 2.5.1.74
   2-Demethylmenaquinone 7 + Carbon dioxide + Nicotinamide adenine dinucleotide - reduced + Diphosphate -> 1,4-Dihydroxy-2-naphthoate + all-trans-Heptaprenyl diphosphate + Nicotinamide adenine dinucleotide  (cytosol)
   MetaNetX MNXR79883

12. 1,4-dihydroxy-2-naphthoate octaprenyltransferase (DHNAOT)
   1,4-Dihydroxy-2-naphthoate + all-trans-Octaprenyl diphosphate -> 2-Demethylmenaquinone 8 + Carbon dioxide + proton + Diphosphate  (cytosol)
   Genes: 979211.3.346.peg

13. S-adenosylmethione:2-demthylmenaquinone methyltransferase (menaquinone 8) (AMMQT8r)
   2-Demethylmenaquinone 8 + S-Adenosyl-L-methionine <-> S-Adenosyl-L-homocysteine + proton + Menaquinone 8  (cytosol)
   Genes: 979211.3.719.peg
   MetaNetX MNXR68360

14. 1,4-dihydroxy-2-naphthoate octaprenyltransferase (DHNAOT4), EC 2.5.1.74
   1,4-Dihydroxy-2-naphthoate + proton + all-trans-Octaprenyl diphosphate -> 2-Demethylmenaquinol 8 + Carbon dioxide + Diphosphate  (cytosol)
   MetaNetX MNXR55224

15. S-adenosylmethione:2-demthylmenaquinole methyltransferase (menaquinone 8) (AMMQLT8), EC 2.1.1.163
   2-Demethylmenaquinol 8 + S-Adenosyl-L-methionine -> S-Adenosyl-L-homocysteine + proton + Menaquinol 8  (cytosol)
   MetaNetX MNXR710

16. 2 succinyl 6 hydroxy 2 4 cyclohexadiene 1 carboxylate synthase (2S6HCC), EC 4.2.99.20, 2.2.1.9
   2-Oxoglutarate + proton + Isochorismate <-> 2-Succinyl-6-hydroxy-2,4-cyclohexadiene-1-carboxylate + Carbon dioxide + Pyruvate  (cytosol)
   MetaNetX MNXR27537

17. O-succinylbenzoate-CoA synthase (SUCBZS), EC 4.2.1.-
   2-Succinyl-6-hydroxy-2,4-cyclohexadiene-1-carboxylate -> Water + o-Succinylbenzoate  (cytosol)
   Genes: 979211.3.1220.peg
   MetaNetX MNXR4945

18. o-succinylbenzoate-CoA ligase (SUCBZL), EC 6.2.1.26
   ATP + Coenzyme A + o-Succinylbenzoate -> AMP + Diphosphate + O-Succinylbenzoyl-CoA  (cytosol)
   Genes: 979211.3.1221.peg
   MetaNetX MNXR4944

19. 1,4-dihydroxy-2-naphthoyl-CoA synthase (DHNAS)
   proton + O-Succinylbenzoyl-CoA -> 1,4-Dihydroxy-2-naphthoyl-CoA + Water  (cytosol)

20. 1,4-dihydroxy-2-naphthoyl-CoA hydrolase (NCOAH)
   1,4-Dihydroxy-2-naphthoyl-CoA + Water -> Coenzyme A + 1,4-Dihydroxy-2-naphthoate + proton  (cytosol)
   Genes: 979211.3.1808.peg

21. naphthoate synthase (NPHS), EC 4.1.3.36
   O-Succinylbenzoyl-CoA -> Coenzyme A + 1,4-Dihydroxy-2-naphthoate  (cytosol)
   Genes: 979211.3.350.peg or 979211.3.351.peg
   MetaNetX MNXR3857

22. isochorismate synthase (ICHORS), EC 5.4.99.6
   chorismate <-> Isochorismate  (cytosol)
   Genes: 979211.3.347.peg
   MetaNetX MNXR3070

23. 2-succinyl-5-enolpyruvyl-6-hydroxy-3-cyclohexene-1-carboxylic-acid synthase (SEPHCHS), EC 2.2.1.9
   2-Oxoglutarate + proton + Isochorismate -> 2-Succinyl-5-enolpyruvyl-6-hydroxy-3-cyclohexene-1-carboxylate + Carbon dioxide  (cytosol)
   Genes: 979211.3.348.peg
   MetaNetX MNXR57284

24. 2-succinyl-6-hydroxy-2,4-cyclohexadiene-1-carboxylate synthase (SHCHCS3), EC 4.2.99.20
   2-Succinyl-5-enolpyruvyl-6-hydroxy-3-cyclohexene-1-carboxylate -> 2-Succinyl-6-hydroxy-2,4-cyclohexadiene-1-carboxylate + Pyruvate  (cytosol)
   Genes: 979211.3.349.peg
   MetaNetX MNXR57288